One subsystem of BO (cumbof/muODE), a genome-scale metabolic model of an organism or community that the file does not name: 7 reactions and 6 genes.

1. D-Mannonate:NAD+ 5-oxidoreductase, EC 1.1.1.57
   NAD + D-Mannonate ⇌ H+ + NADH + D-Fructuronate  (cytosol)
   Genes: CP012938_1_2244

2. D-mannonate hydro-lyase, EC 4.2.1.8
   D-Mannonate → H2O + 2-keto-3-deoxygluconate  (cytosol)
   Genes: CP012938_1_1450 or CP012938_1_6

3. ATP:2-dehydro-3-deoxy-D-gluconate 6-phosphotransferase, EC 2.7.1.178, 2.7.1.45
   ATP + 2-keto-3-deoxygluconate → H+ + ADP + 2-Keto-3-deoxy-6-phosphogluconate  (cytosol)
   Genes: CP012938_1_1242

4. 2-dehydro-3-deoxy-D-gluconate-6-phosphate D-glyceraldehyde-3-phosphate-lyase, EC 4.1.2.55, 4.1.2.14
   2-Keto-3-deoxy-6-phosphogluconate ⇌ Pyruvate + Glyceraldehyde3-phosphate  (cytosol)

5. 2-dehydro-3-deoxy-D-galactonate-6-phosphate D-glyceraldehyde-3-phosphate-lyase (pyruvate-forming), EC 4.1.2.55, 4.1.2.14
   2-Dehydro-3-deoxy-D-galactonate 6-phosphate ⇌ Pyruvate + Glyceraldehyde3-phosphate  (cytosol)

6. D-4-Hydroxy-2-oxoglutarate glyoxylate-lyase, EC 4.1.1.112
   (2R)-2-hydroxy-4-oxopentanedioate ⇌ Pyruvate + Glyoxalate  (cytosol)
   Genes: CP012938_1_1740 or CP012938_1_1751

7. ATP:2-dehydro-3-deoxy-D-gluconate 6-phosphotransferase, EC 2.7.1.178, 2.7.1.45
   ATP + 2-keto-3-deoxygluconate → H+ + ADP + 2-Dehydro-3-deoxy-D-galactonate 6-phosphate  (cytosol)
   Genes: CP012938_1_1242

Genes: CP012938_1_1242, CP012938_1_2244, CP012938_1_1450, CP012938_1_6, CP012938_1_1740, CP012938_1_1751

Subsystem: D-fructuronate degradation